Pathway: Glycerophospholipid metabolism - Staphylococcus aureus subsp. aureus 11819-97 (CA-MRSA)
KEGG pathway suz00564
Organism: Staphylococcus aureus subsp. aureus 11819-97 (CA-MRSA) (Prokaryotes > Bacteria > Bacilli > Staphylococcus)
Derived from the reference map by orthology, which does not show that the pathway is active here.
Class: Metabolism > Lipid metabolism

## Reactions
Phosphatidate => CDP-diacylglycerol. CTP + Phosphatidate <=> Diphosphate + CDP-diacylglycerol (R01799, EC 2.7.7.41). Catalysed by phosphatidate cytidylyltransferase: MS7_1219.
1,2-Diacyl-sn-glycerol => Phosphatidate. ATP + 1,2-Diacyl-sn-glycerol <=> ADP + Phosphatidate (R02240, EC 2.7.1.107). Catalysed by diacylglycerol kinase (ATP): dagK (MS7_1933).
Phosphatidylcholine => Choline phosphate + 1,2-Diacyl-sn-glycerol. Phosphatidylcholine + H2O <=> 1,2-Diacyl-sn-glycerol + Choline phosphate (R01312, EC 3.1.4.3). Catalysed by phospholipase C: sph (MS7_2035).
sn-Glycero-3-phosphocholine => sn-Glycerol 3-phosphate + Choline. sn-Glycero-3-phosphocholine + H2O <=> Choline + sn-Glycerol 3-phosphate (R01030, EC 3.1.4.46). Catalysed by glycerophosphoryl diester phosphodiesterase: MS7_0031, MS7_0214, glpQ (MS7_0914), MS7_1077, MS7_1727.
sn-Glycerol 3-phosphate <=> Glycerone phosphate. sn-Glycerol 3-phosphate + NAD+ <=> Glycerone phosphate + NADH + H+ (R00842, EC 1.1.1.94). Catalysed by glycerol-3-phosphate dehydrogenase (NAD(P)+): MS7_1428.
1-Acyl-sn-glycerol 3-phosphate => Phosphatidate. Phosphatidate + CoA <=> 1-Acyl-sn-glycerol 3-phosphate + Acyl-CoA (R02241, EC 2.3.1.51). Catalysed by 1-acyl-sn-glycerol-3-phosphate acyltransferase: MS7_1733.
sn-Glycerol 1-phosphate => Heptaprenylglyceryl phosphate. sn-Glycerol 1-phosphate + all-trans-Heptaprenyl diphosphate <=> Heptaprenylglyceryl phosphate + Diphosphate (R12699, EC 2.5.1.-). Catalysed by heptaprenylglyceryl phosphate synthase: pcrB (MS7_1941).
sn-Glycerol 3-phosphate <=> Glycerone phosphate. sn-Glycerol 3-phosphate + NADP+ <=> Glycerone phosphate + NADPH + H+ (R00844, EC 1.1.1.94). Catalysed by glycerol-3-phosphate dehydrogenase (NAD(P)+): MS7_1428.
sn-Glycerol 3-phosphate <=> Glycerone phosphate. sn-Glycerol 3-phosphate + FAD <=> Glycerone phosphate + FADH2 (R00848, EC 1.1.5.3). Catalysed by glycerol-3-phosphate dehydrogenase: glpD (MS7_1258).
sn-Glycerol 3-phosphate => CDP-glycerol. CTP + sn-Glycerol 3-phosphate <=> Diphosphate + CDP-glycerol (R00856, EC 2.7.7.39). Catalysed by glycerol-3-phosphate cytidylyltransferase: tagD (MS7_0692).
sn-Glycerol 3-phosphate => 1-Acyl-sn-glycerol 3-phosphate. Acyl phosphate + sn-Glycerol 3-phosphate <=> 1-Acyl-sn-glycerol 3-phosphate + Orthophosphate (R12241, EC 2.3.1.275). Catalysed by acyl phosphate:glycerol-3-phosphate acyltransferase: plsY (MS7_1311).
Phosphatidylethanolamine => Ethanolamine phosphate + 1,2-Diacyl-sn-glycerol. Phosphatidylethanolamine + H2O <=> 1,2-Diacyl-sn-glycerol + Ethanolamine phosphate (R02052, EC 3.1.4.3). Catalysed by phospholipase C: sph.
sn-Glycero-3-phosphoethanolamine => Ethanolamine + sn-Glycerol 3-phosphate. sn-Glycero-3-phosphoethanolamine + H2O <=> Ethanolamine + sn-Glycerol 3-phosphate (R01470, EC 3.1.4.46). Catalysed by glycerophosphoryl diester phosphodiesterase: MS7_0031, MS7_0214, glpQ, MS7_1077, MS7_1727.
CDP-diacylglycerol => Phosphatidylglycerophosphate. CDP-diacylglycerol + sn-Glycerol 3-phosphate <=> CMP + Phosphatidylglycerophosphate (R01801, EC 2.7.8.5). Catalysed by CDP-diacylglycerol---glycerol-3-phosphate 3-phosphatidyltransferase: pgsA (MS7_1241).
Phosphatidylglycerol => 1,2-Diacyl-sn-glycerol + 1,2-Diacyl-sn-glycerol. Phosphatidylglycerol + H2O <=> 1,2-Diacyl-sn-glycerol + sn-Glycerol 3-phosphate (R02027, EC 3.1.4.3). Catalysed by phospholipase C: sph.
Phosphatidylglycerol => Cardiolipin. 2 Phosphatidylglycerol <=> Cardiolipin + Glycerol (R07390, EC 2.7.8.-). Catalysed by cardiolipin synthase A/B: MS7_1281, MS7_2104.

## Other genes on the map
MS7_1769: alpha/beta hydrolase fold family protein [K01048; EC 3.1.1.5]

## Compounds on the reference map, across all species
Acyl-CoA; L-Serine; Acetaldehyde; sn-Glycerol 3-phosphate; Glycerone phosphate; Choline; Phosphatidylcholine; Ethanolamine; CDP-diacylglycerol; CDP-choline; Phosphatidylglycerol; Ethanolamine phosphate; Phosphatidylethanolamine; Phosphatidate; CDP-glycerol; CDP-ethanolamine; Choline phosphate; sn-Glycerol 1-phosphate; 1,2-Diacyl-sn-glycerol; sn-Glycero-3-phosphocholine; 1-Acyl-sn-glycerol 3-phosphate; 1-Phosphatidyl-D-myo-inositol; N-Methylethanolamine phosphate; sn-Glycero-3-phosphoethanolamine; Phosphatidyl-N-methylethanolamine; Acetylcholine; Phosphatidylserine; Acylglycerone phosphate; 1-Acylglycerophosphoinositol; L-Serine-phosphoethanolamine; Phosphatidylglycerophosphate; 2-Acyl-sn-glycerol 3-phosphate; 1-Acyl-sn-glycero-3-phosphocholine; 2-Acyl-sn-glycero-3-phosphocholine; Phosphatidyl-N-dimethylethanolamine; 1-Acyl-sn-glycero-3-phosphoethanolamine; 3-(O-Geranylgeranyl)-sn-glycerol 1-phosphate; 2,3-Bis-(O-geranylgeranyl)-sn-glycerol 1-phosphate; 2-Acyl-sn-glycero-3-phosphoethanolamine; 2-Acyl-sn-glycero-3-phosphoserine; Aminoacyl-phosphatidylglycerol; Cardiolipin; Triethanolamine; Diethanolamine; Phosphodimethylethanolamine; CDP-2,3-bis-(O-geranylgeranyl)-sn-glycerol; 1-Acyl-sn-glycero-3-phosphoserine; 1-Acyl-sn-glycero-3-phosphoglycerol; Monolysocardiolipin; Diacylglycerylhomoserine; Diacylglyceryl-N,N,N-trimethylhomoserine; 2,3-Bis-(O-geranylgeranyl)-sn-glycero-1-phospho-L-serine; 2,3-Bis-(O-phytanyl)-sn-glycerol 1-phosphate; Heptaprenylglyceryl phosphate; Heptaprenylglycerol; Diacetylheptaprenylglycerol

## Related pathways
Glycolysis / Gluconeogenesis; Glycine, serine and threonine metabolism; Glycerolipid metabolism; Inositol phosphate metabolism; Pyruvate metabolism
